One subsystem of SRR9220087.asm1 (Gibbons-Lab/2021_microbiome_course_data), a genome-scale metabolic model of an organism or community that the file does not name: 4 reactions and 3 genes.
The model file names no subsystems; reactions are grouped by the subsystem or pathway that their identifiers have in BiGG, VMH, KEGG or MetaCyc, so a group may be only a fragment of its pathway.

- ATP + H+ + Selenate → Adenylylselenate + Diphosphate in the cytosol. Selenate adenylyltransferase (EC 2.7.7.4), no gene assigned. MetaNetX MNXR104310.
- Adenylylselenate + ATP → 3'-Phosphoadenylylselenate + ADP + H+ in the cytosol. Adenylyl-selenate kinase (EC 2.7.1.25), no gene assigned. MetaNetX MNXR95491.
- O-Acetyl-L-serine + Selenide → Acetate + Selenocysteine in the cytosol. O3-Acetyl-L-serine acetate-lyase (adding hydrogen sulfide), cytosol (EC 2.5.1.47), encoded by k141_45_47. KEGG R03601; MetaNetX MNXR95414.
- NADPH + Selenocysteine → L-Alanine + NADP+ + Selenide in the cytosol. Selenocysteine lyase (nadph), encoded by k141_31_66 or k141_85_2. MetaNetX MNXR104313.

Subsystem: Selenoamino acid metabolism